Lipopolysaccharide Biosynthesis / Recycling in Streptomyces coelicolor A3(2)
Subsystem of Sco-GEM (hongzhonglu/AlphaGEM), a genome-scale metabolic model of Streptomyces coelicolor A3(2). It holds 4 reactions and 3 genes.
The model file names no subsystems; reactions are grouped by the subsystem or pathway that their identifiers have in BiGG, VMH, KEGG or MetaCyc, so a group may be only a fragment of its pathway.

1. heptose 1-phosphate adenyltransferase (rhea_27462_c), EC 2.7.7.70
   D-glycero-beta-D-manno-heptose1-phosphate + H+ + ATP => ADP-D-glycero-beta-D-manno-heptose + Diphosphate  (cytoplasm)
   Genes: hldE

2. D-sedoheptulose 7-phosphate isomerase (rhea_27486_c), EC 5.3.1.28
   Sedoheptulose 7-phosphate => D-ALPHABETA-D-HEPTOSE-7-PHOSPHATE  (cytoplasm)
   Genes: gmhA

3. UDP-glucuronate dehydrogenase (rhea_24699_c), EC 1.1.1.305
   Nicotinamide adenine dinucleotide + UDP-D-glucuronate => UDP-beta-L-threo-pentapyranos-4-ulose + Nicotinamide adenine dinucleotide - reduced + CO2  (cytoplasm)
   Genes: SCO0499

4. UDP-4-amino-4-deoxy-L-arabinose formyltransferase (rhea_24703_c), EC 2.1.2.13
   UDP-4-amino-4-deoxy-beta-L-arabinopyranose + 10-Formyltetrahydrofolate => UDP-4-deoxy-4-formamido-beta-L-arabinopyranose + H+ + 5,6,7,8-Tetrahydrofolate  (cytoplasm)
   Genes: SCO0499